Pathway: Galactose metabolism - Helicobacter pylori Aklavik86
KEGG pathway hpyk00052
Organism: Helicobacter pylori Aklavik86 (Prokaryotes > Bacteria > Campylobacterota > Helicobacter)
Derived from the reference map by orthology, which does not show that the pathway is active here.
Class: Metabolism > Carbohydrate metabolism

Reactions
- UDP-alpha-D-galactose <=> UDP-glucose. UDP-glucose <=> UDP-alpha-D-galactose (R00291, EC 5.1.3.2). Catalysed by UDP-glucose 4-epimerase: HPAKL86_05820.
- alpha-D-Glucose <=> alpha-D-Glucose 6-phosphate. ATP + alpha-D-Glucose <=> ADP + alpha-D-Glucose 6-phosphate (R01786, EC 2.7.1.2). Catalysed by glucokinase: glk (HPAKL86_05735).
- D-Glucose 1-phosphate <=> UDP-glucose. UTP + D-Glucose 1-phosphate <=> Diphosphate + UDP-glucose (R00289, EC 2.7.7.9). Catalysed by UTP--glucose-1-phosphate uridylyltransferase: HPAKL86_04835.
- D-Glucose 1-phosphate <=> alpha-D-Glucose 6-phosphate (R00959, EC 5.4.2.2). Catalysed by phosphomannomutase / phosphoglucomutase: HPAKL86_06770.
